One subsystem of AGORA 1.03 Ruminococcus sp. SR1/5, a genome-scale metabolic model of Ruminococcus sp. SR1/5: 7 reactions and 6 genes.

reaction | equation | compartment | EC | gene rule | PMID
N-acetylglutamate synthase | Acetyl-CoA + L-glutamate(1-) => N-acetyl-L-glutamate(2-) + CoA + H+ | cytosol | 2.3.1.1 | 657323.3.peg.1742 | -
N-acetyl-g-glutamyl-phosphate reductase | 2-acetamido-5-oxopentanoate + NADP+ + phosphate <=> N-acetyl-L-gamma-glutamyl phosphate(3-) + H+ + NADPH | cytosol | 1.2.1.38 | 657323.3.peg.1743 | -
Arginase | L-argininium(1+) + H2O => Ornithine + Urea | cytosol | 3.5.3.1 | 657323.3.peg.3374 | -
ornithine carbamoyltransferase | Carbamoyl phosphate + Ornithine <=> L-citrulline + H+ + phosphate | cytosol | 2.1.3.3 | 657323.3.peg.2728 | -
Ornithine Decarboxylase | H+ + Ornithine => CO2 + Putrescine | cytosol | 4.1.1.17 | 657323.3.peg.2558 | -
Spermidine Synthase | S-Adenosylmethioninamine + Putrescine => 5-Methylthioadenosine + H+ + Spermidine | cytosol | 2.5.1.16 | 657323.3.peg.2226 | -
L-Glutamate 5-Semialdehyde Dehydratase (Spontaneous) | L-Glutamate 5-semialdehyde => 1-Pyrroline-5-carboxylate + H2O + H+ | cytosol | - | - | -

Genes: 657323.3.peg.1742, 657323.3.peg.1743, 657323.3.peg.3374, 657323.3.peg.2728, 657323.3.peg.2558, 657323.3.peg.2226

Subsystem: Urea cycle